One subsystem of 1382926.3 (emmamglass/Bacterial_Pathogens_GENRE_Database), a genome-scale metabolic model of Helicobacter pylori oki828: 17 reactions and 20 genes.
The model file names no subsystems; reactions are grouped by the subsystem or pathway that their identifiers have in BiGG, VMH, KEGG or MetaCyc, so a group may be only a fragment of its pathway.
Identifiers like hpyh:HPOKI828_04935 are KEGG genes, often of other species, which seem to stand in for this genome's matching genes.

1. 2-Phospho-D-glycerate 2,3-phosphomutase, EC 5.4.2.1, 5.4.2.11, 5.4.2.12
   3-Phosphoglycerate <=> 2-Phospho-D-glycerate  (cytosol)
   Genes: hpyh:HPOKI828_04935

2. 14-3-2-protein, EC 4.2.1.11
   2-Phospho-D-glycerate <=> H2O + Phosphoenolpyruvate  (cytosol)
   Genes: hef:HPF16_0163

3. Atp:Oxaloacetate Carboxy-Lyase (Transphosphorylating;Phosphoenolpyruvate-Forming), EC 4.1.1.49
   ATP + Oxaloacetate <=> ADP + CO2 + Phosphoenolpyruvate  (cytosol)

4. pyruvate synthase, EC 1.2.7.-, 1.2.7.1
   CoA + Pyruvate + 2 Oxidizedferredoxin <=> Acetyl-CoA + 2 Reducedferredoxin + CO2 + H+  (cytosol)
   Genes: hpye:HPOKI154_03025 or hpye:HPOKI154_05525 or hpye:HPOKI154_05530 or hhp:HPSH112_05500 or heg:HPGAM_05710 or hca:HPPC18_02840

5. D-fructose 1,6-diphosphatase, EC 3.1.3.11
   1,6-di-O-phosphonato-beta-D-fructofuranose + H2O <=> 6-O-phosphonato-beta-D-fructofuranose + Phosphate  (cytosol)
   Genes: hpv:HPV225_1474

6. RXN-6182, EC 5.3.1.9
   6-O-phosphonato-alpha-D-glucopyranose <=> 6-O-phosphonato-beta-D-fructofuranose  (cytosol)
   Genes: hpx:HMPREF0462_1179

7. Phosphoglucomutase, EC 5.4.2.2, 5.4.2.5
   Glucose-1-phosphate <=> D-glucose-6-phosphate  (cytosol)
   Genes: hpyh:HPOKI828_06450 or stur:STURON_00823

8. Glucose-6-Phosphate Isomerase, EC 5.1.3.15, 5.3.1.9
   D-glucose-6-phosphate <=> beta-D-Glucose 6-phosphate  (cytosol)
   Genes: hpx:HMPREF0462_1179

9. Glucose-6-Phosphate Isomerase, EC 5.3.1.9
   beta-D-Glucose 6-phosphate <=> D-fructose-6-phosphate  (cytosol)
   Genes: hpx:HMPREF0462_1179

10. Glucokinase, EC 2.7.1.1, 2.7.1.2
   ATP + beta-D-Glucose <=> ADP + H+ + beta-D-Glucose 6-phosphate  (cytosol)
   Genes: hps:HPSH_05665

11. 1,6-Diphosphofructose aldolase, EC 4.1.2.13
   1,6-di-O-phosphonato-beta-D-fructofuranose <=> Glycerone-phosphate + Glyceraldehyde3-phosphate  (cytosol)
   Genes: hpyh:HPOKI828_00950

12. Triosephosphate Isomerase, EC 5.3.1.1
   Glyceraldehyde3-phosphate <=> Glycerone-phosphate  (cytosol)
   Genes: hpye:HPOKI154_01045

13. 3-phosphoglyceraldehyde dehydrogenase, EC 1.2.1.12, 1.2.1.59
   NAD + Phosphate + Glyceraldehyde3-phosphate <=> 1,3-Bisphospho-D-glycerate + NADH + H+  (cytosol)
   Genes: hpyh:HPOKI828_04665 or hpyh:HPOKI828_06825

14. 3-PGK, EC 2.7.2.3
   ATP + 3-Phosphoglycerate <=> ADP + 1,3-Bisphospho-D-glycerate  (cytosol)
   Genes: hpyh:HPOKI828_06820

15. ALCOHOL-DEHYDROG-RXN, EC 1.1.1.1, 1.1.1.71
   Ethanol + NAD <=> NADH + H+ + Acetaldehyde  (cytosol)
   Genes: hya:HY04AAS1_1631

16. Acetyl-Coa Synthetase, EC 6.2.1.1
   ATP + CoA + Acetate => PPi + AMP + Acetyl-CoA + H+  (cytosol)
   Genes: lok:Loa_02491

17. ATP:alpha-D-glucose 6-phosphotransferase, EC 2.7.1.1, 2.7.1.2
   ATP + ALPHA-D-GLUCOSE <=> ADP + H+ + 6-O-phosphonato-alpha-D-glucopyranose  (cytosol)
   Genes: hps:HPSH_05665

Genes: hpyh:HPOKI828_04935, hpye:HPOKI154_03025, hpye:HPOKI154_05525, hpye:HPOKI154_05530, hhp:HPSH112_05500, heg:HPGAM_05710, hca:HPPC18_02840, hpv:HPV225_1474, hpyh:HPOKI828_06450, stur:STURON_00823, hpyh:HPOKI828_04665, hpyh:HPOKI828_06825, hpx:HMPREF0462_1179, hpyh:HPOKI828_00950, hef:HPF16_0163, hpyh:HPOKI828_06820, hya:HY04AAS1_1631, lok:Loa_02491, hps:HPSH_05665, hpye:HPOKI154_01045

Subsystem: Glycolysis / Gluconeogenesis